One subsystem of AGORA2 Klebsiella pneumoniae VAKPC254, a genome-scale metabolic model of Klebsiella pneumoniae VAKPC254, version 2.01: 38 reactions and 36 genes.
Reactions are grouped by the subsystem they have in other AGORA2 strains.

- ATP + Cobinamide + H+ <-> Adenosyl cobinamide + triphosphate(5-) in the cytoplasm. Cobinamide adenyltransferase (EC 2.5.1.17), encoded by HK37_RS06235.
- adenosyl-cobyric acid + 1-Aminopropan-2-ol <-> Adenosyl cobinamide + H2O in the cytoplasm. adenosylcobinamide amidohydrolase (EC 3.5.1.90), encoded by WP_002898593.1.
- Adenosyl cobinamide + ATP -> Adenosyl cobinamide phosphate + ADP + H+ in the cytoplasm. Adenosyl cobinamide kinase (EC 2.7.1.156), encoded by HK37_RS07900 or WP_002912697.1 or HK37_RS01165 or WP_002888368.1.
- Adenosyl cobinamide phosphate + GTP + H+ -> Adenosine-GDP-cobinamide + Diphosphate in the cytoplasm. Adenosyl cobinamide phosphate guanyltransferase (EC 2.7.1.156), encoded by 1284825.3.3778_35.peg.
- Adenosine-GDP-cobinamide + N1-(alpha-D-ribosyl)-5,6-dimethylbenzimidazole -> Adenosylcobalamin + GMP + H+ in the cytoplasm. Adenosylcobalamin 5-phosphate synthase (EC 3.1.3.73), encoded by 1284825.3.659_37.peg.
- ATP + Cob(I)alamin + H+ <-> Adenosylcobalamin + triphosphate(5-) in the cytoplasm. cob(I)alamin adenosyltransferase (EC 2.5.1.17), no gene assigned.
- Adenosyl cobinamide + GTP -> Adenosyl cobinamide phosphate + GDP + H+ in the cytoplasm. Adenosyl cobinamide kinase (GTP) (EC 2.7.1.156), encoded by HK37_RS07900 or WP_002888368.1 or HK37_RS01165 or WP_002912697.1.
- 2 Cob(I)alamin + H+ + NAD+ <-> 2 Cob(II)alamin + NADH in the cytoplasm. NADH cobIIalamin oxidoreductase (EC 1.16.1.4), encoded by HK37_RS07725.
- S-Adenosyl-L-methionine + cobalt-precorrin 3 -> S-Adenosyl-L-homocysteine + cobalt-precorrin 4 in the cytoplasm. precorrin-3B C17-methyltransferase (EC 2.1.1.131), encoded by 1284825.3.3787_9.peg or 1284825.3.3788_9.peg.
- S-Adenosyl-L-methionine + Precorrin 1 <-> S-Adenosyl-L-homocysteine + dihydrosirohydrochlorin in the cytoplasm. S adenosyl L methionine precorrin 1 C methyltransferase, encoded by HK37_RS09305 or HK37_RS08195.
- S-Adenosyl-L-methionine + Uroporphyrinogen III <-> S-Adenosyl-L-homocysteine + H+ + Precorrin 1 in the cytoplasm. S adenosyl L methionine uroporphyrinogen III C methyltransferase, encoded by HK37_RS09305 or HK37_RS08195.
- S-Adenosyl-L-methionine + dihydrosirohydrochlorin -> S-Adenosyl-L-homocysteine + H+ + Precorrin 3 A in the cytoplasm. precorrin-2 C20-methyltransferase (EC 2.1.1.130), encoded by 1284825.3.3784.peg.
- dihydrosirohydrochlorin + NAD+ -> H+ + NADH + sirohydrochlorin in the cytoplasm. sirohydrochlorin dehydrogenase (NAD) (EC 1.3.1.76, 2.1.1.107), encoded by 1284825.3.3497_1.peg or 1284825.3.3497_1.peg or 1284825.3.3722_1_2.peg or 1284825.3.3722_1_2.peg.
- Co2+ + sirohydrochlorin -> cobalt-precorrin 2 + H+ in the cytoplasm. sirohydrochlorin cobaltochelatase, irreversible (EC 4.99.1.3), encoded by 1284825.3.3785_3.peg.
- Fe2+ + sirohydrochlorin -> 3 H+ + Siroheme in the cytoplasm. sirohydrochlorin ferrochelatase (EC 2.1.1.107, 1.3.1.76, 4.99.1.4), encoded by HK37_RS08195 or HK37_RS07865 or HK37_RS09305.
- S-Adenosyl-L-methionine + cobalt-precorrin 4 -> S-Adenosyl-L-homocysteine + cobalt-precorrin 5 + H+ in the cytoplasm. precorrin-4 C11-methyltransferase (EC 2.1.1.133), no gene assigned.
- S-Adenosyl-L-methionine + cobalt-precorrin 5 + H2O -> Acetaldehyde + S-Adenosyl-L-homocysteine + cobalt-precorrin 6 + H+ in the cytoplasm. precorrin-5 C1-methyltransferase (EC 2.1.1.-), no gene assigned.
- cobalt-precorrin 6 + H+ + NADPH -> cobalt-dihydro-precorrin 6 + NADP+ in the cytoplasm. precorrin-6A reductase (EC 1.3.1.54), encoded by 1284825.3.3786_15.peg.
- 2 S-Adenosyl-L-methionine + cobalt-dihydro-precorrin 6 -> 2 S-Adenosyl-L-homocysteine + CO2 + cobalt-precorrin 8 + H+ in the cytoplasm. precorrin-6Y C5,15-methyltransferase (decarboxylating) (EC 2.1.1.132), encoded by 1284825.3.3791_21.peg.
- cobalt-precorrin 8 <-> Cobyrinate in the cytoplasm. precorrin-8X methylmutase (EC 5.4.1.2), encoded by 1284825.3.3793_24.peg.
- 2 ATP + Cobyrinate + 2 L-glutamine + H2O -> 2 ADP + Cob(II)yrinate a,c diamide + 2 L-glutamate + H+ + Diphosphate in the cytoplasm. Cob(II)yrinate a,c-diamide synthase (glutamine-hydrolysing) (EC 6.3.1.-), encoded by 1284825.3.3795_27.peg.
- 2 Cob(II)yrinate a,c diamide + NADH -> 2 Cob(I)yrinate a,c diamide + H+ + NAD+ in the cytoplasm. cob(II)yrinic acid a,c-diamide reductase (EC 1.16.8.1), no gene assigned.
- ATP + Cob(I)yrinate a,c diamide + H+ -> Adenosyl cobyrinate diamide + triphosphate(5-) in the cytoplasm. cob(I)yrinic acid a,c-diamide adenosyltransferase (EC 2.5.1.17), encoded by 1284825.3.2161_30.peg or 1284825.3.3811_30.peg or 1284825.3.4117_31.peg.
- Adenosyl cobyrinate diamide + 4 ATP + 4 L-glutamine + 4 H2O -> adenosyl-cobyric acid + 4 ADP + 4 L-glutamate + 4 H+ + 4 phosphate in the cytoplasm. adenosylcobyric acid synthase (glutamine-hydrolysing) (EC 6.3.5.10), encoded by 1284825.3.3779.peg.
- adenosyl-cobyric acid + 1-Aminopropan-2-ol + ATP -> Adenosyl cobinamide + ADP + H+ + phosphate in the cytoplasm. adenosylcobinamide-phosphate synthase (EC 6.3.1.10), encoded by 1284825.3.1582.peg.
- adenosyl-cobyric acid + D-1-Aminopropan-2-ol O-phosphate + ATP -> Adenosyl cobinamide phosphate + ADP + H+ + phosphate in the cytoplasm. adenosylcobinamide-phosphate synthase (EC 6.3.1.10), encoded by 1284825.3.3794_33.peg.
- S-Adenosyl-L-methionine + Cobalt-precorrin-5b -> S-Adenosyl-L-homocysteine + cobalt-precorrin 6 in the cytoplasm. Precorrin-5 C1-methyltransferase, step 2, encoded by 1284825.3.3792_13.peg.
- 2 S-Adenosyl-L-methionine + Coproporphyrinogen III -> 2 CO2 + 2 5-Deoxyadenosine + 2 L-methionine + Protoporphyrinogen IX in the cytoplasm. Oxygen Independent coproporphyrinogen-III oxidase (EC 1.3.99.22), encoded by HK37_RS24380.
- 3 Fumarate + Protoporphyrinogen IX -> Protoporphyrin + 3 Succinate in the cytoplasm. protoporphyrinogen oxidase (anaerobic) (EC 1.3.3.4), encoded by HK37_RS26540.
- ATP + L-threonine -> ADP + H+ + L-Threonine O-3-phosphate in the cytoplasm. L threonine kinase (EC 2.7.1.177), no gene assigned.
- H+ + L-Threonine O-3-phosphate -> D-1-Aminopropan-2-ol O-phosphate + CO2 in the cytoplasm. threonine-phosphate decarboxylase (EC 4.1.1.81), encoded by 1284825.3.3820.peg.
- S-Adenosyl-L-methionine + Precorrin 3B -> S-Adenosyl-L-homocysteine + 3 H+ + Precorrin 4 in the cytoplasm. precorrin-3B C17-methyltransferase (EC 2.1.1.131), encoded by 1284825.3.3787_9.peg or 1284825.3.3788_9.peg.
- S-Adenosyl-L-methionine + Precorrin 4 -> S-Adenosyl-L-homocysteine + H+ + Precorrin 5 in the cytoplasm. precorrin-4 C11-methyltransferase (EC 2.1.1.133), encoded by 1284825.3.3789.peg.
- H+ + NADPH + Precorrin 6A -> NADP+ + Precorrin 6B in the cytoplasm. precorrin-6A reductase (EC 1.3.1.54), encoded by 1284825.3.3786_15.peg.
- 2 S-Adenosyl-L-methionine + Precorrin 6B -> 2 S-Adenosyl-L-homocysteine + CO2 + 2 H+ + Precorrin 8 in the cytoplasm. precorrin-6Y C5,15-methyltransferase (decarboxylating) (EC 2.1.1.132), encoded by 1284825.3.3790_17.peg.
- H+ + Precorrin 8 -> Hydrogenobyrinate in the cytoplasm. precorrin-8X methylmutase (EC 5.4.1.2), encoded by 1284825.3.3793_24.peg.
- 2 ATP + 2 L-glutamine + H2O + Hydrogenobyrinate -> 2 ADP + 2 L-glutamate + H+ + Hydrogenobyrinate a,c diamide + Diphosphate in the cytoplasm. Hydrogenobyrinate  <=> Hydrogenobyrinate a,c diamide (EC 6.3.5.9, 6.3.5.11), encoded by 1284825.3.3795_27.peg.
- N1-(5-Phospho-alpha-D-ribosyl)-5,6-dimethylbenzimidazole + H2O -> phosphate + N1-(alpha-D-ribosyl)-5,6-dimethylbenzimidazole in the cytoplasm. alpha-ribazole 5-phosphate phosphatase (EC 3.1.3.-), encoded by HK37_RS25920 or WP_002894359.1.

Genes: 1284825.3.3778_35.peg, WP_002898593.1, 1284825.3.1582.peg, 1284825.3.3794_33.peg, 1284825.3.3779.peg, HK37_RS07900, WP_002912697.1, HK37_RS01165, WP_002888368.1, 1284825.3.659_37.peg, HK37_RS06235, HK37_RS07725, 1284825.3.3787_9.peg, 1284825.3.3788_9.peg, 1284825.3.3792_13.peg, 1284825.3.3791_21.peg, 1284825.3.3786_15.peg, 1284825.3.3793_24.peg, HK37_RS24380, 1284825.3.2161_30.peg, 1284825.3.3811_30.peg, 1284825.3.4117_31.peg, 1284825.3.3795_27.peg, HK37_RS09305, HK37_RS08195, 1284825.3.3789.peg, 1284825.3.3784.peg, 1284825.3.3790_17.peg, HK37_RS26540, HK37_RS25920, WP_002894359.1, 1284825.3.3785_3.peg, 1284825.3.3497_1.peg, 1284825.3.3722_1_2.peg, HK37_RS07865, 1284825.3.3820.peg

Subsystem: Vitamin B12 metabolism